Model Exported from COBRA Toolbox (emilpaulitz/PCM): MetaCyc:3,8-divinyl-chlorophyllide a biosynthesis I (aerobic, light-dependent)
Organism: an organism or community that the file does not name
4 reactions and 6 genes.

- 4 H+, proton + Uroporphyrinogen_III -> 4 CO2, carbon dioxide + Coproporphyrinogen_III in the chloroplast. uroporphyrinogen III decarboxylase d0 (EC 4.1.1.37), encoded by ATSus_1_2G39450 or ATSus_1_3G24060.
- O2, oxygen + 2 H+, proton + Coproporphyrinogen_III -> 2 H2O, water + 2 CO2, carbon dioxide + Protoporphyrinogen_IX in the chloroplast. coproporphyrinogen III oxidase d0 (EC 1.3.3.3), encoded by ATSus_1_1G12360 or ATSus_1_4G13500.
- 3 O2, oxygen + Protoporphyrinogen_IX -> 3 Hydrogen peroxide + Protoporphyrin in the chloroplast. protoporphyrinogen-IX:oxygen oxidoreductase (EC 1.3.3.4), encoded by ATSus_1_4G11900.
- Nicotinamide adenine dinucleotide phosphate - reduced + O2, oxygen + H+, proton + 13(1)-Hydroxy-magnesium-protoporphyrin IX 13-monomethyl ester -> 2 H2O, water + Nicotinamide adenine dinucleotide phosphate + 13(1)-Oxo-magnesium-protoporphyrin IX 13-monomethyl ester in the chloroplast. magnesium-protoporphyrin IX monomethyl ester (oxidative) cyclase (EC 1.14.13.81), encoded by ATSus_1_3G52550.